One subsystem of SRR9220458.asm1 (Gibbons-Lab/2021_microbiome_course_data), a genome-scale metabolic model of an organism or community that the file does not name: 28 reactions and 31 genes.
The model file names no subsystems; reactions are grouped by the subsystem or pathway that their identifiers have in BiGG, VMH, KEGG or MetaCyc, so a group may be only a fragment of its pathway.

- L-Aspartate + GTP + IMP => N6-(1,2-Dicarboxyethyl)-AMP + GDP + 2 H+ + Phosphate in the cytosol. Adenylosuccinate synthase (EC 6.3.4.4), encoded by k141_102_31 or k141_142_2.
- N6-(1,2-Dicarboxyethyl)-AMP <=> AMP + Fumarate in the cytosol. Adenylsuccinate lyase (EC 4.3.2.2), encoded by k141_142_3.
- (S)-2-[5-Amino-1-(5-phospho-D-ribosyl)imidazole-4-carboxamido]succinate <=> 5-Amino-1-(5-Phospho-D-ribosyl)imidazole-4-carboxamide + Fumarate in the cytosol. Adenylosuccinate lyase (EC 4.3.2.2), encoded by k141_142_3.
- 10-Formyltetrahydrofolate + 5-Amino-1-(5-Phospho-D-ribosyl)imidazole-4-carboxamide <=> 5-Formamido-1-(5-phospho-D-ribosyl)imidazole-4-carboxamide + 5,6,7,8-Tetrahydrofolate in the cytosol. Phosphoribosylaminoimidazolecarboxamide formyltransferase (EC 2.1.2.3), encoded by k141_335_15.
- H2O + IMP <=> 5-Formamido-1-(5-phospho-D-ribosyl)imidazole-4-carboxamide in the cytosol. IMP cyclohydrolase (EC 2.1.2.3, 3.5.4.10), encoded by k141_335_15.
- 10-Formyltetrahydrofolate + N1-(5-Phospho-D-ribosyl)glycinamide <=> N2-Formyl-N1-(5-phospho-D-ribosyl)glycinamide + H+ + 5,6,7,8-Tetrahydrofolate in the cytosol. Phosphoribosylglycinamide formyltransferase (EC 2.1.2.2), encoded by k141_206_3 or k141_206_4.
- ATP + N2-Formyl-N1-(5-phospho-D-ribosyl)glycinamide + L-Glutamine + H2O => ADP + 2-(Formamido)-N1-(5-phospho-D-ribosyl)acetamidine + L-Glutamate + 2 H+ + Phosphate in the cytosol. Phosphoribosylformylglycinamidine synthase (EC 6.3.5.3), encoded by k141_638_46.
- ATP + 2-(Formamido)-N1-(5-phospho-D-ribosyl)acetamidine => ADP + 5-amino-1-(5-phospho-D-ribosyl)imidazole + H+ + Phosphate in the cytosol. Phosphoribosylaminoimidazole synthase (EC 6.3.3.1), encoded by k141_206_3 or k141_206_5.
- 5-amino-1-(5-phospho-D-ribosyl)imidazole + ATP + Bicarbonate => 5-phosphoribosyl-5-carboxyaminoimidazole + ADP + H+ + Phosphate in the cytosol. Phosphoribosylaminoimidazole carboxylase (EC 6.3.4.18), encoded by k141_444_38.
- 5-amino-1-(5-phospho-D-ribosyl)imidazole-4-carboxylate <=> 5-phosphoribosyl-5-carboxyaminoimidazole in the cytosol. Phosphoribosylaminoimidazole carboxylase (mutase rxn) (EC 5.4.99.18), encoded by k141_206_6 or k141_444_38.
- (S)-Dihydroorotate + Fumarate => Orotate + Succinate in the cytosol. Fumarate dependent DHORD (EC 1.3.98.1), encoded by k141_206_12.
- Orotidine 5'-phosphate + Diphosphate <=> Orotate + 5-Phospho-alpha-D-ribose 1-diphosphate in the cytosol. Orotate phosphoribosyltransferase (EC 2.4.2.10), encoded by k141_206_11 or k141_567_71.
- L-Glutamine + H2O + 5-Phospho-alpha-D-ribose 1-diphosphate => L-Glutamate + Diphosphate + 5-Phospho-beta-D-ribosylamine in the cytosol. Glutamine phosphoribosyldiphosphate amidotransferase (EC 2.4.2.14), encoded by k141_169_20.
- ATP + Glycine + 5-Phospho-beta-D-ribosylamine <=> ADP + N1-(5-Phospho-D-ribosyl)glycinamide + H+ + Phosphate in the cytosol. Phosphoribosylglycinamide synthase (EC 6.3.4.13), encoded by k141_206_3.
- ATP + Formate + N1-(5-Phospho-D-ribosyl)glycinamide => ADP + N2-Formyl-N1-(5-phospho-D-ribosyl)glycinamide + H+ + Phosphate in the cytosol. GAR transformylase-T (EC 2.1.2.-), encoded by k141_206_4.
- L-Aspartate + Carbamoyl phosphate => N-Carbamoyl-L-aspartate + H+ + Phosphate in the cytosol. Aspartate carbamoyltransferase (EC 2.1.3.2), encoded by k141_161_8 or k141_161_9 or k141_304_22 or (k141_304_21 and k141_304_22).
- (S)-Dihydroorotate + H2O <=> N-Carbamoyl-L-aspartate + H+ in the cytosol. Dihydroorotase (EC 3.5.2.3), encoded by k141_161_8 or k141_206_15 or k141_304_22.
- ATP + L-Glutamine + H2O + UTP => ADP + CTP + L-Glutamate + 2 H+ + Phosphate in the cytosol. CTP synthase (glutamine) (EC 6.3.4.2), encoded by k141_169_18.
- (S)-Dihydroorotate + Ubiquinone-8 => Orotate + Ubiquinol-8 in the cytosol. Dihydoorotic acid dehydrogenase (quinone8), encoded by k141_206_13 or (k141_206_12 and k141_206_13).
- (S)-Dihydroorotate + Menaquinone 8 => Menaquinol 8 + Orotate in the cytosol. Dihydroorotic acid (menaquinone-8), encoded by k141_206_12 or (k141_206_12 and k141_206_13).
- (S)-Dihydroorotate + O2 => Hydrogen peroxide + Orotate in the cytosol. Dihydoorotic acid dehydrogenase  irreversible (EC 1.3.99.11), encoded by k141_206_12 and k141_206_13.
- H2O + IMP + NAD+ => H+ + NADH + Xanthosine 5'-phosphate in the cytosol. IMP dehydrogenase (EC 1.1.1.205), encoded by k141_335_12.
- ATP + Ammonium + Xanthosine 5'-phosphate => AMP + GMP + 2 H+ + Diphosphate in the cytosol. GMP synthase (EC 6.3.5.2), encoded by k141_586_38.
- DATP + GMP <=> DADP + GDP in the cytosol. Guanylate kinase  GMPdATP (EC 2.7.4.8), encoded by k141_565_32.
- ATP + L-Glutamine + H2O + Xanthosine 5'-phosphate => AMP + L-Glutamate + GMP + 2 H+ + Diphosphate in the cytosol. GMP synthase (EC 6.3.5.2), encoded by k141_586_38.
- H+ + Orotidine 5'-phosphate => CO2 + UMP in the cytosol. Orotidine-5'-phosphate decarboxylase (EC 4.1.1.23), encoded by k141_206_11 or k141_206_14.
- 5-amino-1-(5-phospho-D-ribosyl)imidazole-4-carboxylate + L-Aspartate + ATP => (S)-2-[5-Amino-1-(5-phospho-D-ribosyl)imidazole-4-carboxamido]succinate + ADP + H+ + Phosphate in the cytosol. Phosphoribosylaminoimidazolesuccinocarboxamide synthase (EC 6.3.2.6), encoded by k141_462_15.
- Alpha-D-Ribose 5-phosphate + Uracil <=> H2O + Pseudouridine 5 phosphate in the cytosol. YUMP synthetase, encoded by k141_378_41 or k141_79_170 or (k141_240_3 and k141_413_7) or (k141_378_41 and k141_91_9).

Subsystem: Purine and Pyrimidine Biosynthesis